apicidin biosynthesis in an organism or community that the file does not name
Subsystem of Generated from BioCyc Pathway/Genome Database (bernardnguyen/RetSynth), a genome-scale metabolic model of an organism or community that the file does not name. It holds 4 reactions and 3 genes.

1. 2-aminodecanoate 8-hydroxylase (RXN-16681), EC 1.14.13.-
   L-2-aminodecanoate + NADPH + H+ + oxygen => L-2-amino-8-hydroxydecanoate + NADP+ + H2O  (CCO-CYTOSOL)
   Genes: G-44032

2. 2-amino-8-hydroxydecanoate dehydrogenase (RXN-16667), EC 1.1.1.-
   L-2-amino-8-hydroxydecanoate + NADP+ => L-2-amino-8-oxodecanoate + NADPH + H+  (CCO-CYTOSOL)
   Genes: G-44033

3. RXN-16683, EC 6.3.2.-
   a D-pipecolyl-[acp] + 9-N-methoxy-tryptophan + L-2-amino-8-oxodecanoate + L-isoleucine + 3 ATP => an apicidin-[acp] + 3 AMP + 3 diphosphate + 4 H+  (CCO-CYTOSOL)
   Genes: G-44031

4. apidicin synthetase (RXN-16684), EC 6.3.2.-
   an apicidin-[acp] => apicidin + a holo-[acyl-carrier protein]  (CCO-CYTOSOL)
   Genes: G-44031

Genes: G-44032, G-44033, G-44031